One subsystem of panAcidaminococcus (opencobra/cobratoolbox), a genome-scale metabolic model of an organism or community that the file does not name: 4 reactions and 7 genes.

- H+ + NADPH + Oxidized thioredoxin ⇌ NADP+ + Reduced thioredoxin in the cytosol. Thioredoxin reductase (EC 1.8.1.9), encoded by g.2555.peg.1856 or g.2555.peg.393.
- 2 Reduced glutathione + thiosulfate(2-) ⇌ Oxidized glutathione + Hydrogen sulfide + Sulfite in the cytosol. Thiosulfate thiol sulfurtransferase, encoded by g.2555.peg.1027 or g.2555.peg.792.
- AMP + FAD + 2 H+ + Sulfite ⇌ 5-adenylyl sulfate(2-) + FADH2 in the cytosol. AMP,sulfite:(FAD) oxidoreductase, no gene assigned.
- 5 H+ + 3 NADPH + Sulfite → 3 H2O + Hydrogen sulfide + 3 NADP+ in the cytosol. sulfite reductase (NADPH2), encoded by 591001.3.peg.1891 and 591001.3.peg.1892 and 591001.3.peg.1893.

Subsystem: Sulfur metabolism